A KEGG organism pathway
Organism: Natrarchaeobaculum sulfurireducens AArc1 (Prokaryotes > Archaea > Methanobacteriota > Natrarchaeobaculum)
The steps and any description are KEGG's general ones. This genome's genes are matched to them by orthology.

Genes
* AArc1_1492: 3-methyladenine DNA glycosylase/8-oxoguanine DNAglycosylase [K03660; EC 3.2.2.-, 4.2.99.18]
* AArc1_1574: EndoIII-related endonuclease [K10773; EC 3.2.2.-, 4.2.99.18]
* AArc1_1938: EndoIII-related endonuclease [K10773; EC 3.2.2.-, 4.2.99.18]
* AArc1_1721: A/G-specific DNA glycosylase [K03575; EC 3.2.2.31]
* AArc1_0112: DNA polymerase sliding clamp subunit (PCNA-like protein) [K04802]
* AArc1_1930: 5'-3' exonuclease [K04799; EC 3.1.-.-]
* AArc1_1442: ATP-dependent DNA ligase [K10747; EC 6.5.1.1, 6.5.1.6, 6.5.1.7]
* AArc1_2284: 3-methyladenine DNA glycosylase/8-oxoguanine DNAglycosylase [K01247; EC 3.2.2.21]
* AArc1_0272: Uracil-DNA glycosylase [K21929; EC 3.2.2.27]
* AArc1_1479: Uracil-DNA glycosylase [K21929; EC 3.2.2.27]
* AArc1_1999: Uracil-DNA glycosylase [K21929; EC 3.2.2.27]
* AArc1_0874: Endonuclease IV [K01151; EC 3.1.21.2]
* AArc1_0079: Single-stranded DNA-specific exonuclease RecJ [K07462; EC 3.1.-.-]
* AArc1_3187: NAD-dependent DNA ligase [K01972; EC 6.5.1.2]

The pathway described above: Base excision repair - Natrarchaeobaculum sulfurireducens AArc1
KEGG pathway nan03410
Class: Genetic Information Processing > Replication and repair
